Cardiolipin Biosynthesis CL(18:0/18:2(9Z,12Z)/14:0/20:4(5Z,8Z,11Z,14Z)) (SMP0212640)

Organism: Homo sapiens
Category: Metabolite Pathway / Metabolic

Summary:
Cardiolipin (CL) is an important component of the inner mitochondrial membrane where it constitutes about 20% of the total lipid composition. It is essential for the optimal function of numerous enzymes that are involved in mitochondrial energy metabolism (Wikipedia). Cardiolipin biosynthesis occurs mainly in the mitochondria, but there also exists an alternative synthesis route for CDP-diacylglycerol that takes place in the endoplasmic reticulum. This second route may supplement this pathway. All membrane-localized enzymes are coloured dark green in the image. First, dihydroxyacetone phosphate (or glycerone phosphate) from glycolysis is used by the cytosolic enzyme glycerol-3-phosphate dehydrogenase [NAD(+)] to synthesize sn-glycerol 3-phosphate. Second, the mitochondrial outer membrane enzyme glycerol-3-phosphate acyltransferase esterifies an acyl-group to the sn-1 position of sn-glycerol 3-phosphate to form 1-acyl-sn-glycerol 3-phosphate (lysophosphatidic acid or LPA). Third, the enzyme 1-acyl-sn-glycerol-3-phosphate acyltransferase converts LPA into phosphatidic acid (PA or 1,2-diacyl-sn-glycerol 3-phosphate) by esterifying an acyl-group to the sn-2 position of the glycerol backbone. PA is then transferred to the inner mitochondrial membrane to continue cardiolipin synthesis. Fourth, magnesium-dependent phosphatidate cytidylyltransferase catalyzes the conversion of PA into CDP-diacylglycerol. Fifth, CDP-diacylglycerol--glycerol-3-phosphate 3-phosphatidyltransferase synthesizes phosphatidylglycerophosphate (PGP). Sixth, phosphatidylglycerophosphatase and protein-tyrosine phosphatase dephosphorylates PGP to form phosphatidylglycerol (PG). Last, cardiolipin synthase catalyzes the synthesis of cardiolipin by transferring a phosphatidyl group from a second CDP-diacylglycerol to PG. It requires a divalent metal cation cofactor.

Reactions among these elements:
1. Dihydroxyacetone phosphate + NADH => Glycerol 3-phosphate + NAD; catalysed by Glycerol-3-phosphate dehydrogenase [NAD(+)], cytoplasmic (GPD1)
2. LysoPA(18:0/0:0) + Linoleoyl-CoA => PA(18:0/18:2(9Z,12Z)) + Coenzyme A; catalysed by 1-Acyl-sn-glycerol-3-phosphate acyltransferase epsilon (AGPAT5)
3. Cytidine triphosphate + PA(18:0/18:2(9Z,12Z)) => Pyrophosphate + CDP-DG(18:0/18:2(9Z,12Z)); catalysed by Phosphatidate cytidylyltransferase 2 (CDS2)
4. CDP-DG(18:0/18:2(9Z,12Z)) + Glycerol 3-phosphate => PGP(18:0/18:2(9Z,12Z)) + Cytidine monophosphate; catalysed by CDP-diacylglycerol--glycerol-3-phosphate 3-phosphatidyltransferase, mitochondrial (PGS1)

Proteins:
Glycerol-3-phosphate dehydrogenase [NAD(+)], cytoplasmic (GPD1, P21695); 1-Acyl-sn-glycerol-3-phosphate acyltransferase epsilon (AGPAT5, Q9NUQ2); Phosphatidate cytidylyltransferase 2 (CDS2, O95674); CDP-diacylglycerol--glycerol-3-phosphate 3-phosphatidyltransferase, mitochondrial (PGS1, Q32NB8); Phosphatidylglycerophosphatase and protein-tyrosine phosphatase 1 (PTPMT1, Q8WUK0); Cardiolipin synthase (CRLS1, Q9UJA2); Glycerol-3-phosphate acyltransferase

Genes in the diagram:
GPAM

Metabolites:
CDP-DG(14:0/20:4(5Z,8Z,11Z,14Z)); CDP-DG(18:0/18:2(9Z,12Z)); Coenzyme A; Cytidine monophosphate; Cytidine triphosphate; Dihydroxyacetone phosphate; Glycerol 3-phosphate; Heptadecanoyl-CoA; Hydrogen Ion; Linoleoyl-CoA; LysoPA(18:0/0:0); NAD; NADH; PA(18:0/18:2(9Z,12Z)); PG(16:0/16:0); PGP(18:0/18:2(9Z,12Z)); Phosphate; Pyrophosphate; Water

References:
PMID 16678169, PMID 21173190, PMID 22409430, PMID 16460752, PMID 24549054, PMID 7772607, PMID 14702039, PMID 17974005